Fatty acid biosynthesis in Rahnella aquatilis HX2
Subsystem of KBase model GCF_000255535.1, a genome-scale metabolic model of Rahnella aquatilis HX2. It holds 21 reactions and 22 genes.
The model file names no subsystems; reactions are grouped by the subsystem or pathway that their identifiers have in BiGG, VMH, KEGG or MetaCyc, so a group may be only a fragment of its pathway.

1. biotin-carboxyl-carrier-protein:carbon-dioxide ligase (ADP-forming) (rxn06672_c0), EC 6.3.4.14
   ATP + H2CO3 + Holo-[carboxylase] <-> ADP + Phosphate + H+ + Carboxybiotin-carboxyl-carrier protein  (cytosol)
   Genes: Q7S_RS20255 and Q7S_RS20910 and Q7S_RS20250

2. [Acyl-carrier-protein] acetyltransferase (rxn05458_c0)
   CoA + H+ + hexadecanoyl-acp <-> Palmitoyl-CoA + ACP  (cytosol)
   Genes: Q7S_RS14745 and Q7S_RS01170

3. Malonyl-CoA:[acyl-carrier-protein] S-malonyltransferase (rxn05465_c0), EC 2.3.1.39, 2.3.1.85, 2.3.1.86
   H+ + Malonyl-CoA + ACP <-> CoA + Malonyl-acyl-carrierprotein-  (cytosol)
   Genes: Q7S_RS01170 and Q7S_RS14745

4. butyryl-[acyl-carrier protein]:malonyl-[acyl-carrier-protein] C-acyltransferase (decarboxylating) (rxn05346_c0), EC 2.3.1.179, 2.3.1.180, 2.3.1.41
   Butyryl-ACP + Malonyl-acyl-carrierprotein- -> CO2 + 3-Oxohexanoyl-[acp] + ACP  (cytosol)
   Genes: (Q7S_RS23770 and Q7S_RS22095 and Q7S_RS23635 and Q7S_RS23680 and Q7S_RS14750 and Q7S_RS14730 and Q7S_RS23695) or Q7S_RS05885

5. (3R)-3-Hydroxyhexanoyl-[acyl-carrier-protein]:NADP+ oxidoreductase (rxn05337_c0), EC 1.1.1.100, 2.3.1.85, 2.3.1.86
   NADP + D-3-Hydroxyhexanoyl-[acp] <-> NADPH + 3-Oxohexanoyl-[acp]  (cytosol)
   Genes: Q7S_RS14740 and Q7S_RS09350 and Q7S_RS08090 and Q7S_RS20565 and Q7S_RS10920

6. acetyl-CoA:[acyl-carrier-protein] S-acetyltransferase (rxn05349_c0), EC 2.3.1.179, 2.3.1.180, 2.3.1.38
   Acetyl-CoA + ACP <-> CoA + Acetyl-ACP  (cytosol)
   Genes: Q7S_RS23770 and Q7S_RS22095 and Q7S_RS23635 and Q7S_RS14750 and Q7S_RS23680 and Q7S_RS14730 and Q7S_RS23695

7. Acyl-[acyl-carrier-protein]:malonyl-[acyl-carrier-protein] C-acyltransferase (decarboxylating) (rxn05347_c0), EC 2.3.1.179, 2.3.1.180, 2.3.1.41
   Malonyl-acyl-carrierprotein- + Acetyl-ACP -> CO2 + Acetoacetyl-ACP + ACP  (cytosol)
   Genes: (Q7S_RS23770 and Q7S_RS22095 and Q7S_RS23635 and Q7S_RS14750 and Q7S_RS23680 and Q7S_RS14730 and Q7S_RS23695) or Q7S_RS05885

8. (3R)-3-Hydroxybutanoyl-[acyl-carrier protein]:NADP+ oxidoreductase (rxn05339_c0), EC 1.1.1.100, 2.3.1.85, 2.3.1.86
   NADP + (R)-3-Hydroxybutanoyl-[acyl-carrier protein] <-> NADPH + Acetoacetyl-ACP  (cytosol)
   Genes: Q7S_RS14740 and Q7S_RS09350 and Q7S_RS10920 and Q7S_RS08090 and Q7S_RS20565

9. fatty-acyl-ACP synthase (n-C14:0ACP), mitochondrial (rxn09436_c0)
   H2O + 2 NADP + CO2 + Myristoyl-ACP + ACP -> 2 NADPH + 2 H+ + Dodecanoyl-ACP + Malonyl-acyl-carrierprotein-  (cytosol)

10. dodecanoyl-[acyl-carrier-protein]:malonyl-[acyl-carrier-protein] C-acyltransferase (decarboxylating) (rxn05345_c0), EC 2.3.1.179, 2.3.1.180, 2.3.1.41
   Dodecanoyl-ACP + Malonyl-acyl-carrierprotein- -> CO2 + 3-oxotetradecanoyl-acp + ACP  (cytosol)
   Genes: (Q7S_RS23770 and Q7S_RS22095 and Q7S_RS23635 and Q7S_RS14750 and Q7S_RS23680 and Q7S_RS14730 and Q7S_RS23695) or Q7S_RS05885

11. (3R)-3-Hydroxytetradecanoyl-[acyl-carrier-protein]:NADP+ oxidoreductase (rxn05342_c0), EC 1.1.1.100, 2.3.1.85, 2.3.1.86
   NADP + HMA <-> NADPH + 3-oxotetradecanoyl-acp  (cytosol)
   Genes: Q7S_RS14740 and Q7S_RS09350 and Q7S_RS08090 and Q7S_RS20565 and Q7S_RS10920

12. hexanoyl-[acyl-carrier protein]:malonyl-[acyl-carrier-protein] C-acyltransferase (decarboxylating) (rxn05350_c0), EC 2.3.1.179, 2.3.1.180, 2.3.1.41
   H+ + Hexanoyl-ACP + Malonyl-acyl-carrierprotein- -> CO2 + 3-oxooctanoyl-acp + ACP  (cytosol)
   Genes: (Q7S_RS23770 and Q7S_RS22095 and Q7S_RS23635 and Q7S_RS14750 and Q7S_RS23680 and Q7S_RS14730 and Q7S_RS23695) or Q7S_RS05885

13. (3R)-3-Hydroxyoctanoyl-[acyl-carrier-protein]:NADP+ oxidoreductase (rxn05341_c0), EC 1.1.1.100, 2.3.1.85, 2.3.1.86
   NADP + (R)-3-Hydroxyoctanoyl-[acyl-carrier protein] <-> NADPH + H+ + 3-oxooctanoyl-acp  (cytosol)
   Genes: Q7S_RS14740 and Q7S_RS09350 and Q7S_RS08090 and Q7S_RS20565 and Q7S_RS10920

14. Decanoyl-[acyl-carrier protein]:malonyl-[acyl-carrier-protein] C-acyltransferase (decarboxylating) (rxn05348_c0), EC 2.3.1.179, 2.3.1.180, 2.3.1.41
   Decanoyl-ACP + Malonyl-acyl-carrierprotein- -> CO2 + 3-oxododecanoyl-acp + ACP  (cytosol)
   Genes: (Q7S_RS23770 and Q7S_RS22095 and Q7S_RS23635 and Q7S_RS14750 and Q7S_RS23680 and Q7S_RS14730 and Q7S_RS23695) or Q7S_RS05885

15. (3R)-3-Hydroxydodecanoyl-[acyl-carrier-protein]:NADP+ oxidoreductase (rxn05340_c0), EC 1.1.1.100, 2.3.1.85, 2.3.1.86
   NADP + D-3-Hydroxydodecanoyl-[acp] <-> NADPH + 3-oxododecanoyl-acp  (cytosol)
   Genes: Q7S_RS14740 and Q7S_RS09350 and Q7S_RS08090 and Q7S_RS20565 and Q7S_RS10920

16. Tetradecanoyl-[acyl-carrier protein]:malonyl-[acyl-carrier-protein] C-acyltransferase (decarboxylating) (rxn05344_c0), EC 2.3.1.179, 2.3.1.180, 2.3.1.41
   Myristoyl-ACP + Malonyl-acyl-carrierprotein- -> CO2 + 3-oxohexadecanoyl-acp + ACP  (cytosol)
   Genes: (Q7S_RS23770 and Q7S_RS22095 and Q7S_RS23635 and Q7S_RS23680 and Q7S_RS14750 and Q7S_RS14730 and Q7S_RS23695) or Q7S_RS05885

17. (3R)-3-Hydroxypalmitoyl-[acyl-carrier-protein]:NADP+ oxidoreductase (rxn05336_c0), EC 1.1.1.100, 2.3.1.85, 2.3.1.86
   NADP + R-3-hydroxypalmitoyl-acyl-carrierprotein- <-> NADPH + 3-oxohexadecanoyl-acp  (cytosol)
   Genes: Q7S_RS14740 and Q7S_RS09350 and Q7S_RS08090 and Q7S_RS20565 and Q7S_RS10920

18. Octanoyl-[acyl-carrier protein]:malonyl-[acyl-carrier-protein] C-acyltransferase (decarboxylating) (rxn05343_c0), EC 2.3.1.179, 2.3.1.180, 2.3.1.41
   Octanoyl-ACP + Malonyl-acyl-carrierprotein- -> CO2 + 3-oxodecanoyl-acp + ACP  (cytosol)
   Genes: (Q7S_RS23770 and Q7S_RS22095 and Q7S_RS23635 and Q7S_RS14750 and Q7S_RS23680 and Q7S_RS14730 and Q7S_RS23695) or Q7S_RS05885

19. (3R)-3-Hydroxydecanoyl-[acyl-carrier-protein]:NADP+ oxidoreductase (rxn05338_c0), EC 1.1.1.100, 2.3.1.85, 2.3.1.86
   NADP + (R)-3-Hydroxydecanoyl-[acyl-carrier protein] <-> NADPH + H+ + 3-oxodecanoyl-acp  (cytosol)
   Genes: Q7S_RS14740 and Q7S_RS09350 and Q7S_RS10920 and Q7S_RS08090 and Q7S_RS20565

20. fatty-acid--CoA ligase (hexadecenoate), peroxisomal (rxn09450_c0)
   ATP + CoA + hexadecenoate -> PPi + AMP + Hexadecenoyl-CoA  (cytosol)
   Genes: Q7S_RS23640 and Q7S_RS09650 and Q7S_RS10135 and Q7S_RS18890

21. Palmitate:CoA ligase (AMP-forming) (rxn00947_c0), EC 6.2.1.3
   ATP + CoA + Palmitate -> PPi + AMP + H+ + Palmitoyl-CoA  (cytosol)
   Genes: Q7S_RS23640 and Q7S_RS10135 and Q7S_RS18890 and Q7S_RS09650

Genes: Q7S_RS23770, Q7S_RS22095, Q7S_RS23635, Q7S_RS23680, Q7S_RS14750, Q7S_RS14730, Q7S_RS23695, Q7S_RS05885, Q7S_RS20255, Q7S_RS20910, Q7S_RS20250, Q7S_RS14745, Q7S_RS01170, Q7S_RS14740, Q7S_RS09350, Q7S_RS08090, Q7S_RS20565, Q7S_RS10920, Q7S_RS23640, Q7S_RS09650, Q7S_RS10135, Q7S_RS18890